Pathway: Selenocompound metabolism - Sulfurospirillum diekertiae JPD-1
KEGG pathway sulj00450
Organism: Sulfurospirillum diekertiae JPD-1 (Prokaryotes > Bacteria > Campylobacterota > Sulfurospirillum)
Derived from the reference map by orthology, which does not show that the pathway is active here.
Class: Metabolism > Metabolism of other amino acids

[Reactions]
- Hydrogen selenide => Selenophosphoric acid. ATP + Hydrogen selenide + H2O <=> AMP + Selenophosphoric acid + Orthophosphate (R03595, EC 2.7.9.3). Catalysed by selenide, water dikinase: SJPD1_2543.
- L-Seryl-tRNA(Sec) + Selenophosphoric acid => L-Selenocysteinyl-tRNA(Sec). L-Seryl-tRNA(Sec) + Selenophosphoric acid <=> L-Selenocysteinyl-tRNA(Sec) + Orthophosphate (R08219, EC 2.9.1.1). Catalysed by L-seryl-tRNA(Ser) seleniumtransferase: SJPD1_2592.
- Selenate => Adenylyl selenate. ATP + Selenate <=> Diphosphate + Adenylyl selenate (R04929, EC 2.7.7.4). Catalysed by sulfate adenylyltransferase subunit 1: SJPD1_2759; sulfate adenylyltransferase subunit 2: SJPD1_2758; sulfate adenylyltransferase: SJPD1_2164.
- L-Selenocystathionine => Selenohomocysteine. L-Selenocystathionine + H2O <=> Selenohomocysteine + Ammonia + Pyruvate (R04941, EC 4.4.1.13). Catalysed by cysteine-S-conjugate beta-lyase: SJPD1_1814.
- Selenohomocysteine => L-Selenomethionine. Selenohomocysteine + 5-Methyltetrahydropteroyltri-L-glutamate <=> L-Selenomethionine + Tetrahydropteroyltri-L-glutamate (R09365, EC 2.1.1.13, 2.1.1.14). Catalysed by 5-methyltetrahydrofolate--homocysteine methyltransferase: SJPD1_1865; 5-methyltetrahydropteroyltriglutamate--homocysteine methyltransferase: SJPD1_1119.
- L-Selenomethionine => Selenomethionyl-tRNA(Met). ATP + L-Selenomethionine + tRNA(Met) <=> AMP + Diphosphate + Selenomethionyl-tRNA(Met) (R04773, EC 6.1.1.10). Catalysed by methionyl-tRNA synthetase: SJPD1_0825.
- Selenite => Hydrogen selenide. Hydrogen selenide + 3 NADP+ + 3 H2O <=> Selenite + 3 NADPH + 5 H+ (R03596, EC 1.8.1.9). Catalysed by thioredoxin reductase (NADPH): SJPD1_1594, SJPD1_0205.
- Methylselenic acid => Methaneselenol. 2 NADPH + 2 H+ + Methylselenic acid <=> 2 NADP+ + 2 H2O + Methaneselenol (R09372, EC 1.8.1.9). Catalysed by thioredoxin reductase (NADPH): SJPD1_1594, SJPD1_0205.
